1496.5990.PATRIC.KEGGprot.bhi (csbl/cdifficile_diet_interactions): Alanine, aspartate and glutamate metabolism
Organism: an organism or community that the file does not name
21 reactions and 38 genes.
The model file names no subsystems; reactions are grouped by the subsystem or pathway that their identifiers have in BiGG, VMH, KEGG or MetaCyc, so a group may be only a fragment of its pathway.
The model names genes by KEGG entries, such as pdc:CDIF630_03000. These are probably homologs, not this organism's own genes.

1. 2-Oxosuccinamate amidohydrolase, EC 3.5.1.-, 3.5.1.3
   2-Oxosuccinamate + H2O <=> Oxaloacetate + NH3  (cytosol)
   Genes: pdc:CDIF630_03000 or pdc:CDIF630_00615

2. 2-Oxoglutaramate amidohydrolase, EC 3.5.1.-, 3.5.1.111, 3.5.1.3
   2-Oxoglutaramate + H2O <=> NH3 + 2-Oxoglutarate  (cytosol)
   Genes: pdc:CDIF630_03000 or pdc:CDIF630_00615

3. Gaba Transaminase, EC 2.6.1.19
   2-Oxoglutarate + GABA <=> L-Glutamate + 4-Oxobutanoate  (cytosol)
   Genes: cdf:CD630_21580

4. Glucosamine--Fructose-6-Phosphate Aminotransferase (Isomerizing), EC 2.6.1.16
   L-Glutamine + D-fructose-6-phosphate <=> L-Glutamate + D-Glucosamine phosphate  (cytosol)
   Genes: cdc:CD196_0132 or bprl:CL2_10100 or mas:Mahau_0167

5. L-Glutamate:NAD+ oxidoreductase (deaminating), EC 1.4.1.2, 1.4.1.3, 1.4.1.4
   H2O + NAD + L-Glutamate <=> NADH + NH3 + 2-Oxoglutarate + H+  (cytosol)
   Genes: cdf:CD630_01790

6. GOGAT, EC 1.4.1.13
   NADP + 2 L-Glutamate <=> NADPH + 2-Oxoglutarate + L-Glutamine + H+  (cytosol)
   Genes: phx:KGNDJEFE_01414 or cdf:CD630_15370

7. Glutamate Dehydrogenase 2, EC 1.4.1.3, 1.4.1.4
   H2O + NADP + L-Glutamate <=> NADPH + NH3 + 2-Oxoglutarate + H+  (cytosol)
   Genes: phx:KGNDJEFE_01414 or cdf:CD630_15370 or mbj:KQ51_01037

8. ALT, EC 2.6.1.2
   2-Oxoglutarate + L-Alanine <=> Pyruvate + L-Glutamate  (cytosol)
   Genes: bbp:BBPR_0840

9. Alanine--Glyoxylate Aminotransferase, EC 2.6.1.44
   L-Alanine + Glyoxalate <=> Pyruvate + Glycine  (cytosol)
   Genes: cex:CSE_12940 or pcl:Pcal_1612

10. L-Alanine:NAD+ oxidoreductase (deaminating), EC 1.4.1.1
   H2O + NAD + L-Alanine <=> NADH + NH3 + Pyruvate + H+  (cytosol)
   Genes: meq:MSWHS_0874

11. Glutamate-Ammonia Ligase, EC 6.3.1.2
   ATP + NH3 + L-Glutamate => ADP + Phosphate + L-Glutamine + H+  (cytosol)
   Genes: cdf:CD630_13430

12. AS, EC 6.3.5.4
   L-Aspartate + H2O + ATP + L-Glutamine => AMP + L-Asparagine + PPi + L-Glutamate + 2 H+  (cytosol)
   Genes: cdf:CD630_16320 or cdc:CD196_0376

13. ASNN, EC 3.5.1.1, 3.5.1.38
   H2O + L-Asparagine => NH3 + L-Aspartate  (cytosol)
   Genes: oan:Oant_0630 or lec:LGMK_02530 or cdf:CD630_25160 or hht:F506_08165

14. Aspartate Racemase, EC 5.1.1.13
   L-Aspartate <=> D-Aspartate  (cytosol)
   Genes: cdc:CD196_1898 or cdc:CD196_2111

15. L-Aspartate ammonia-lyase, EC 3.5.1.38, 4.3.1.1
   L-Aspartate <=> NH3 + Fumarate  (cytosol)
   Genes: slr:L21SP2_1966 or nev:NTE_00759 or caby:Cabys_2095

16. 2-(Nomega-L-arginino)succinate arginine-lyase (fumarate-forming), EC 4.3.2.1
   L-Argininosuccinate <=> L-Arginine + Fumarate  (cytosol)
   Genes: cdf:CD630_25000

17. L-Aspartate:ammonia ligase (AMP-forming), EC 6.3.1.1, 6.3.5.4
   ATP + NH3 + L-Aspartate => PPi + AMP + 2 H+ + L-Asparagine  (cytosol)
   Genes: cdf:CD630_26950

18. L-ASPARTATE-OXIDASE-RXN, EC 1.4.3.16, 1.4.3.2
   H2O + O2 + L-Aspartate => NH3 + H2O2 + Oxaloacetate  (cytosol)
   Genes: cdf:CD630_23710

19. L-Aspartate 4-Carboxy-Lyase (L-Alanine-Forming), EC 4.1.1.12
   L-Aspartate + H+ => CO2 + L-Alanine  (cytosol)
   Genes: cdf:CD630_25150

20. ARGSS, EC 6.3.4.5
   ATP + L-Aspartate + Citrulline => PPi + AMP + 2 H+ + L-Argininosuccinate  (cytosol)
   Genes: cdf:CD630_17850

21. GLUN, EC 3.5.1.2, 3.5.1.38, 6.3.5.4
   H2O + L-Glutamine => NH3 + L-Glutamate  (cytosol)
   Genes: haxi:HAALTHF_04080n or cdc:CD196_3382 or cdf:CD630_35880 or cdf:CD630_35890 or cdf:CD630_35910 or cdf:CD630_05580 or ctc:CTC_01706 or hht:F506_08165